91892.16 (emmamglass/PATHGENN): Drug metabolism - cytochrome P450
Organism: Legionella pneumophila subsp. fraseri
5 reactions and 11 genes.
The model file names no subsystems; reactions are grouped by the subsystem or pathway that their identifiers have in BiGG, VMH, KEGG or MetaCyc, so a group may be only a fragment of its pathway.
Identifiers like calh:IJ00_09070 are KEGG genes, often of other species, which seem to stand in for this genome's matching genes.

1. 4-Glutathionyl Cyclophosphamide Hydrolase (rxn11808_c), EC 2.5.1.18
   Aldophosphamide + GSH <-> 4-Glutathionyl cyclophosphamide + H2O  (cytosol)
   Genes: calh:IJ00_09070 or rbd:ALSL_1589 or sjp:SJA_C1-19860 or hsi:BOX17_13615 or lpo:LPO_1978

2. 2-phenyl-1,3-propanediol monocarbamate:NAD+ oxidoreductase (rxn11834_c), EC 1.1.1.1
   2-Phenyl-1,3-propanediol monocarbamate + NAD <-> 3-Carbamoyl-2-phenylpropionaldehyde + NADH + H+  (cytosol)
   Genes: paej:H70737_30070 or reh:H16_B1699 or lph:LPV_2819 or ret:RHE_CH02884 or efq:DR75_2149

3. 4-hydroxy-5-phenyltetrahydro-1,3-oxazin-2-one:NAD+ oxidoreductase (rxn11838_c), EC 1.1.1.1
   4-Hydroxy-5-phenyltetrahydro-1,3-oxazin-2-one + NAD -> 5-Phenyl-1,3-oxazinane-2,4-dione + NADH + H+  (cytosol)
   Genes: paej:H70737_30070 or reh:H16_B1699 or lph:LPV_2819 or ret:RHE_CH02884 or efq:DR75_2149

4. alcophosphamide:NAD+ oxidoreductase (rxn11809_c), EC 1.1.1.1
   NADH + H+ + Aldophosphamide <-> Alcophosphamide + NAD  (cytosol)
   Genes: paej:H70737_30070 or reh:H16_B1699 or lph:LPV_2819 or ret:RHE_CH02884 or efq:DR75_2149

5. tamoxifen,NADPH:oxygen oxidoreductase (N-oxide-forming) (rxn11794_c), EC 1.14.13.8
   Tamoxifen + NADPH + O2 <-> Tamoxifen N-oxide + H2O + NADP  (cytosol)
   Genes: toq:HCG51_04390